Galactose metabolism in Rahnella aquatilis HX2
Subsystem of AGORA2 Rahnella aquatilis HX2, a genome-scale metabolic model of Rahnella aquatilis HX2, version 2.01. It holds 11 reactions and 13 genes.

- D-Galactonate -> 2-Dehydro-3-deoxy-D-galactonate + Water in the cytosol. galactonate dehydratase (EC 4.2.1.6), encoded by Q7S_RS23835 or Q7S_RS13290.
- 2-Dehydro-3-deoxy-D-galactonate + ATP -> 2-Dehydro-3-deoxy-D-galactonate 6-phosphate + ADP + proton in the cytosol. 2-dehydro-3-deoxygalactonokinase (EC 2.7.1.58), encoded by Q7S_RS13300.
- 2-Dehydro-3-deoxy-D-galactonate 6-phosphate <-> Glyceraldehyde 3-phosphate + Pyruvate in the cytosol. 2-dehydro-3-deoxy-6-phosphogalactonate aldolase (EC 4.1.2.21), encoded by Q7S_RS13295.
- D-Tagatose 1,6-biphosphate <-> Dihydroxyacetone phosphate + Glyceraldehyde 3-phosphate in the cytosol. Tagatose-bisphosphate aldolase (EC 4.1.2.40), encoded by Q7S_RS17305 or Q7S_RS00795.
- Galactitol 1-phosphate + Nicotinamide adenine dinucleotide <-> proton + Nicotinamide adenine dinucleotide - reduced + D-Tagatose 6-phosphate in the cytosol. Galactitol-1-phosphate dehydrogenase (EC 1.1.1.251), encoded by Q7S_RS17300.
- Water + Lactose -> D-Galactose + D-glucose in the cytosol. b-galactosidase (EC 3.2.1.23), encoded by Q7S_RS17570 or Q7S_RS07705.
- ATP + D-Galactose -> ADP + D-galactopyranose 1-phosphate + proton in the cytosol. Galactokinase (EC 2.7.1.6), encoded by Q7S_RS15575.
- D-galactopyranose 1-phosphate + proton + UTP <-> Diphosphate + UDP-D-galactose(2-) in the cytosol. Galactose-1-Phosphate Uridylyltransferase (EC 2.7.7.10, 2.7.7.64), encoded by Q7S_RS15570.
- UDPglucose <-> UDP-D-galactose(2-) in the cytosol. UDPglucose 4-Epimerase (EC 5.1.3.2), encoded by Q7S_RS15565.
- D-galactopyranose 1-phosphate + UDPglucose <-> D-Glucose 1-phosphate + UDP-D-galactose(2-) in the cytosol. UDPglucose-Hexose-1-Phosphate Uridylyltransferase (EC 2.7.7.12), no gene assigned.
- D-Glucose 1-phosphate + proton + UTP <-> Diphosphate + UDPglucose in the cytosol. UTP-Glucose-1-Phosphate Uridylyltransferase (EC 2.7.7.9), encoded by Q7S_RS08525.